KBase model GCF_000195755.1: Porphyrin and chlorophyll metabolism
Organism: Nitratidesulfovibrio vulgaris str. Hildenborough
33 reactions and 21 genes.
The model file names no subsystems; reactions are grouped by the subsystem or pathway that their identifiers have in BiGG, VMH, KEGG or MetaCyc, so a group may be only a fragment of its pathway.

reaction | equation | compartment | EC | gene rule | PMID
rxn02775_c0: S-Adenosyl-L-methionine:precorrin-4 C20-methyltransferase | S-Adenosyl-L-methionine + Precorrin 2 <=> S-Adenosyl-homocysteine + H+ + Precorrin 3A | cytosol | 2.1.1.130 | DVU0646 | -
rxn04048_c0: cobalt-precorrin-4 methyltransferase | S-Adenosyl-L-methionine + Cobalt-precorrin 4 <=> S-Adenosyl-homocysteine + H+ + Cobalt-precorrin 5 | cytosol | 2.1.1.133 | DVU2748 | -
rxn03514_c0: S-adenosyl-L-methionine:precorrin-4 C11 methyltransferase | S-Adenosyl-L-methionine + Precorrin 4 <=> S-Adenosyl-homocysteine + H+ + Precorrin 5 | cytosol | 2.1.1.133 | DVU2748 | -
rxn03513_c0: S-Adenosyl-L-methionine:precorrin-3B C17-methyltransferase | S-Adenosyl-L-methionine + Precorrin 3B <=> S-Adenosyl-homocysteine + 2 H+ + Precorrin 4 | cytosol | 2.1.1.131 | DVU3170 | -
rxn04047_c0: precorrin-3B C17-methyltransferase | S-Adenosyl-L-methionine + Cobalt-precorrin 3 <=> S-Adenosyl-homocysteine + Cobalt-precorrin 4 | cytosol | 2.1.1.131 | DVU3170 | -
rxn03535_c0: ATP:cob(I)yrinic acid-a,c-diamide Cobeta-adenosyltransferase | ATP + H+ + Cob(I)yrinate diamide <=> Triphosphate + Adenosyl cobyrinate diamide | cytosol | 2.5.1.17 | DVU1403 | -
rxn05029_c0: ATP:cobinamide Cobeta-adenosyltransferase | ATP + H+ + Cobinamide <=> Triphosphate + Adenosyl cobinamide | cytosol | 2.5.1.17 | DVU1403 | -
rxn03536_c0: Adenosyl cobinamide kinase | ATP + Adenosyl cobinamide <=> ADP + H+ + Adenosyl cobinamide phosphate | cytosol | 2.7.1.156 | DVU1007 | -
rxn04384_c0: adenosylcobyric acid:(R)-1-aminopropan-2-yl phosphate ligase | ATP + (R)-1-Aminopropan-2-yl phosphate + Adenosylcobyric acid <=> ADP + Phosphate + H+ + Adenosyl cobinamide phosphate | cytosol | 6.3.1.10 | DVU2237 | -
rxn03537_c0: Adenosyl cobinamide phosphate guanyltransferase | GTP + Adenosyl cobinamide phosphate <=> PPi + H+ + Adenosylcobinamide-GDP | cytosol | 2.7.7.62 | DVU1007 | -
rxn03538_c0: Adenosylcobalamin 5'-phosphate synthase | alpha-Ribazole + Adenosylcobinamide-GDP <=> H+ + GMP + Calomide | cytosol | 2.7.8.26 | DVU0914 | -
rxn04413_c0: rxn04413 | GTP + Adenosyl cobinamide <=> GDP + H+ + Adenosyl cobinamide phosphate | cytosol | 2.7.1.156 | DVU1007 | -
rxn05054_c0: adenosylcobyric acid:(R)-1-aminopropan-2-ol ligase (ADP-forming) | ATP + 1-Aminopropan-2-ol + Adenosylcobyric acid <=> ADP + Phosphate + H+ + Adenosyl cobinamide | cytosol | 6.3.1.10 | DVU2237 | -
rxn03540_c0: adenosylcobyric acid synthase (glutamine-hydrolysing) | 4 H2O + 4 ATP + 4 L-Glutamine + Adenosyl cobyrinate diamide <=> 4 ADP + 4 Phosphate + 4 L-Glutamate + 4 H+ + Adenosylcobyric acid | cytosol | 6.3.5.10 | DVU0816 | -
rxn06937_c0: L-Glutamate:tRNA(Glu) ligase (AMP-forming) | ATP + L-Glutamate + tRNA-Glu => PPi + AMP + H+ + L-Glutamyl-tRNA-Glu | cytosol | 6.1.1.17, 6.1.1.24 | DVU2552 | -
rxn06591_c0: L-glutamate-semialdehyde: NADP+ oxidoreductase(L-glutamyl-tRNA(Glu)-forming) | NADPH + H+ + L-Glutamyl-tRNA-Glu <=> NADP + L-Glutamate1-semialdehyde + tRNA-Glu | cytosol | 1.2.1.70 | DVU1461 | -
rxn01629_c0: (S)-4-Amino-5-oxopentanoate 4,5-aminomutase | 5-Aminolevulinate <=> L-Glutamate1-semialdehyde | cytosol | 5.4.3.8 | DVU3168 | -
rxn00029_c0: 5-aminolevulinate hydro-lyase (adding 5-aminolevulinate and cyclizing; porphobilinogen-forming) | 2 5-Aminolevulinate => 2 H2O + H+ + Porphobilinogen | cytosol | 4.2.1.24 | DVU0856 | -
rxn00060_c0: porphobilinogen:(4-[2-carboxyethyl]-3-[carboxymethyl]pyrrol-2-yl)methyltransferase (hydrolysing) | H2O + 4 Porphobilinogen => 4 NH3 + Hydroxymethylbilane | cytosol | 2.5.1.61, 4.3.1.8 | DVU1890 | -
rxn02264_c0: Hydroxymethylbilane hydro-lyase(cyclizing) | Hydroxymethylbilane <=> H2O + UroporphyrinogenIII | cytosol | 4.2.1.75 | DVU0734 | -
rxn02288_c0: Uroporphyrinogen-III carboxy-lyase | 4 H+ + UroporphyrinogenIII => 4 CO2 + CoproporphyrinogenIII | cytosol | 4.1.1.37 | - | -
rxn02303_c0: Coproporphyrinogen:oxygen oxidoreductase(decarboxylating) | O2 + 2 H+ + CoproporphyrinogenIII => 2 H2O + 2 CO2 + ProtoporphyrinogenIX | cytosol | 1.3.3.3 | - | -
rxn02304_c0: Protoporphyrinogen-IX:oxygen oxidoreductase | 3 O2 + 2 ProtoporphyrinogenIX => 6 H2O + 2 Protoporphyrin | cytosol | 1.3.3.4 | - | -
rxn00224_c0: protoheme ferro-lyase (protoporphyrin-forming) | Protoporphyrin + Fe2+ => Heme + 2 H+ | cytosol | 4.99.1.1 | - | -
rxn08707_c0: protoheme IX farnesyltransferase | H2O + Heme + Farnesyldiphosphate <=> PPi + H+ + hemeO | cytosol | 2.5.1.- | DVU1811 | -
rxn04385_c0: L-threonine-O-3-phosphate carboxy-lyase | H+ + L-Threonine phosphate => CO2 + (R)-1-Aminopropan-2-yl phosphate | cytosol | 4.1.1.81 | DVU1059 | -
rxn04052_c0: precorrin-8X methylmutase | 2 H+ + Cobalt-precorrin 8 <=> Cobyrinate | cytosol | 5.4.1.2, 5.4.99.60 | DVU3087 | -
rxn02897_c0: Nicotinate-nucleotide:dimethylbenzimidazole phospho-D-ribosyltransferase | Nicotinate ribonucleotide + Dimethylbenzimidazole <=> H+ + Niacin + alpha-Ribazole 5'-phosphate | cytosol | 2.4.2.21 | DVU3279 | -
rxn03150_c0: alpha-ribazole 5-phosphate phosphatase | H2O + alpha-Ribazole 5'-phosphate => Phosphate + alpha-Ribazole | cytosol | 3.1.3.73 | DVU1550 | -
rxn02056_c0: S-Adenosyl-L-methionine:uroporphyrin-III C-methyltransferase | 2 H+ + Siroheme <=> Sirohydrochlorin + Fe2+ | cytosol | 4.99.1.4 | DVU0650 and DVU1365 | -
rxn04045_c0: sirohydrochlorin cobalt-lyase | Co2+ + Sirohydrochlorin <=> 2 H+ + Cobalt-precorrin 2 | cytosol | 4.99.1.3 | DVU0650 and DVU1365 | -
rxn03512_c0: Precorrin 8X 11,12-methylmutase | 3 H+ + Precorrin 8 <=> Hydrogenobyrinate | cytosol | 5.4.1.2, 5.4.99.61 | DVU3087 | -
rxn02774_c0: S-Adenosyl-L-methionine:uroporphyrin-III C-methyltransferase | NAD + Precorrin 2 => NADH + 2 H+ + Sirohydrochlorin | cytosol | 1.3.1.76 | - | -

Genes: DVU2748, DVU2237, DVU0646, DVU1890, DVU0734, DVU1403, DVU2552, DVU0856, DVU1059, DVU1007, DVU3168, DVU0816, DVU3087, DVU1811, DVU0650, DVU1365, DVU1550, DVU0914, DVU3170, DVU3279, DVU1461